De Novo Triacylglycerol Biosynthesis TG(22:0/22:5(7Z,10Z,13Z,16Z,19Z)/22:5(4Z,7Z,10Z,13Z,16Z)) (SMP0020043, PW020918)

Organism: Homo sapiens
Category: Metabolite Pathway / Metabolic

Summary
A triglyceride (TG, triacylglycerol, TAG, or triacylglyceride) is an ester derived from glycerol and three fatty acids. Triglycerides are the main constituents of body fat in humans and other animals, as well as vegetable fat. They are also present in the blood to enable the bidirectional transference of adipose fat and blood glucose from the liver, and are a major component of human skin oils. (Wikipedia) De novo biosynthesis of triglycerides is also known as the phosphatidic acid pathway, and it is mainly associated with the liver and adipose tissue. All membrane-localized enzymes are coloured dark green in the image. First, dihydroxyacetone phosphate (or glycerone phosphate) from glycolysis is used by the cytosolic enzyme glycerol-3-phosphate dehydrogenase [NAD(+)] to synthesize sn-glycerol 3-phosphate. Second, the mitochondrial outer membrane enzyme glycerol-3-phosphate acyltransferase esterifies an acyl-group to the sn-1 position of sn-glycerol 3-phosphate to form 1-acyl-sn-glycerol 3-phosphate (lysophosphatidic acid or LPA). The next three steps are localized to the endoplasmic reticulum membrane. The enzyme 1-acyl-sn-glycerol-3-phosphate acyltransferase converts LPA into phosphatidic acid (1,2-diacyl-sn-glycerol 3-phosphate) by esterifying an acyl-group to the sn-2 position of the glycerol backbone. Next, magnesium-dependent phosphatidate phosphatase catalyzes the conversion of phosphatidic acid into diacylglycerol. Last, the enzyme diacylglycerol O-acyltransferase synthesizes triacylglycerol from diacylglycerol and a fatty acyl-CoA.

Reactions
1. NADH + Dihydroxyacetone phosphate + Hydrogen Ion => NAD + Glycerol 3-phosphate; catalysed by Glycerol-3-phosphate dehydrogenase [NAD(+)], cytoplasmic (GPD1)
2. Docosanoyl-CoA + Glycerol 3-phosphate => Coenzyme A + LPA(22:0/0:0); catalysed by Glycerol-3-phosphate acyltransferase 1, mitochondrial (GPAM)
3. Clupanodonoyl-CoA + LPA(22:0/0:0) => Coenzyme A + PA(22:0/22:5(7Z,10Z,13Z,16Z,19Z)); catalysed by 1-acyl-sn-glycerol-3-phosphate acyltransferase alpha (AGPAT1)
4. Water + PA(22:0/22:5(7Z,10Z,13Z,16Z,19Z)) => DG(22:0/22:5(7Z,10Z,13Z,16Z,19Z)/0:0) + Phosphate; catalysed by Phosphatidate phosphatase LPIN1 (LPIN1)
5. DG(22:0/22:5(7Z,10Z,13Z,16Z,19Z)/0:0) + Osbondoyl-CoA => Coenzyme A + TG(22:0/22:5(7Z,10Z,13Z,16Z,19Z)/22:5(4Z,7Z,10Z,13Z,16Z)); catalysed by Diacylglycerol O-acyltransferase 1 (DGAT1)

Linked pathways
Glycolysis via Dihydroxyacetone phosphate

Proteins
Glycerol-3-phosphate acyltransferase 1, mitochondrial (GPAM, Q9HCL2); Glycerol-3-phosphate dehydrogenase [NAD(+)], cytoplasmic (GPD1, P21695); 1-acyl-sn-glycerol-3-phosphate acyltransferase alpha (AGPAT1, Q99943); Diacylglycerol O-acyltransferase 1 (DGAT1, O75907); Phosphatidate phosphatase LPIN1 (LPIN1, Q14693)

Metabolites
Clupanodonoyl-CoA; Coenzyme A; DG(22:0/22:5(7Z,10Z,13Z,16Z,19Z)/0:0); Dihydroxyacetone phosphate; Docosanoyl-CoA; Glycerol 3-phosphate; Hydrogen Ion; LPA(22:0/0:0); NAD; NADH; Osbondoyl-CoA; PA(22:0/22:5(7Z,10Z,13Z,16Z,19Z)); Phosphate; TG(22:0/22:5(7Z,10Z,13Z,16Z,19Z)/22:5(4Z,7Z,10Z,13Z,16Z)); Water

References
PMID 18238778, PMID 21873652, PMID 16214399, PMID 8944226, PMID 24549054, PMID 7772607, PMID 14702039, PMID 17974005